Vitamin B2 metabolism in Romboutsia nov ERR1022465
Subsystem of AGORA2 Romboutsia nov ERR1022465, a genome-scale metabolic model of Romboutsia nov ERR1022465, version 2.01. It holds 3 reactions and 4 genes.

1. GTP diphosphokinase, EC 2.7.6.5
   ATP + GTP -> AMP + Guanosine 3-diphosphate 5-triphosphate + proton  (cytosol)
   Genes: ERR1022465.contigs.RAST.CDS.1811 or (ERR1022465.contigs.RAST.CDS.1946 or ERR1022465.contigs.RAST.CDS.2135)

2. Riboflavin Kinase, EC 2.7.1.26
   ATP + Riboflavin -> ADP + FMN + proton  (cytosol)
   Genes: ERR1022465.contigs.RAST.CDS.1199 and ERR1022465.contigs.RAST.CDS.1199

3. FMN Adenylyltransferase, EC 2.7.7.2
   ATP + FMN + proton -> Flavin adenine dinucleotide oxidized + Diphosphate  (cytosol)
   Genes: ERR1022465.contigs.RAST.CDS.1199 and ERR1022465.contigs.RAST.CDS.1199